One subsystem of superset_d_lactate (Tjmoutinho/Lactobacillus), a genome-scale metabolic model of Lactiplantibacillus plantarum WCFS1: 8 reactions and 9 genes.
The model file names no subsystems; reactions are grouped by the subsystem or pathway that their identifiers have in BiGG, VMH, KEGG or MetaCyc, so a group may be only a fragment of its pathway.

1. oxaloacetate carboxy-lyase (pyruvate-forming), EC 1.1.1.38, 1.1.1.40, 4.1.1.112
   Oxaloacetate + H+ -> CO2 + Pyruvate  (cytosol)
   Genes: 220668.9.peg.1463

2. (R)-Lactate:ferricytochrome-c 2-oxidoreductase, EC 1.1.2.4
   D-Lactate + 2 Cytochrome c3+ <-> 2 H+ + 2 Cytochrome c2+ + Pyruvate  (cytosol)
   Genes: 220668.9.peg.1742 or 220668.9.peg.741

3. (R)-Lactate:NAD+ oxidoreductase, EC 1.1.1.28
   D-Lactate + NAD <-> NADH + Pyruvate + H+  (cytosol)
   Genes: (220668.9.peg.1742 or 220668.9.peg.741) or (220668.9.peg.1742 or 220668.9.peg.741)

4. (S)-Lactate:ferricytochrome-c 2-oxidoreductase, EC 1.1.2.3
   L-Lactate + 2 Cytochrome c3+ <-> 2 H+ + 2 Cytochrome c2+ + Pyruvate  (cytosol)
   Genes: 220668.9.peg.1057 or 220668.9.peg.1985 or 220668.9.peg.297 or 220668.9.peg.444 or 220668.9.peg.931

5. (R)-lactate hydro-lyase, EC 4.2.1.130
   H2O + 2-Oxopropanal <-> D-Lactate + H+  (cytosol)
   Genes: place_holder

6. lactate racemase, EC 5.1.2.1
   L-Lactate <-> D-Lactate  (cytosol)
   Genes: place_holder

7. phosphate:oxaloacetate carboxy-lyase (adding phosphate;phosphoenolpyruvate-forming), EC 4.1.1.31
   Oxaloacetate + H+ + Phosphate <-> H2O + Phosphoenolpyruvate + CO2  (cytosol)
   Genes: place_holder

8. (S)-Lactate:oxygen 2-oxidoreductase(decarboxylating), EC 1.13.12.4
   L-Lactate + O2 <-> H2O + CO2 + Acetate  (cytosol)
   Genes: place_holder

Genes: 220668.9.peg.1742, 220668.9.peg.741, 220668.9.peg.1463, 220668.9.peg.1057, 220668.9.peg.1985, 220668.9.peg.297, 220668.9.peg.444, 220668.9.peg.931, place_holder

Subsystem: Pyruvate metabolism